One subsystem of Model Exported from COBRA Toolbox (ashi198/GSMM_internship), a genome-scale metabolic model of an organism or community that the file does not name: 4 reactions and 10 genes.

reaction | equation | compartment | EC | gene rule | PMID
L-Phenylalanine:2-oxoglutarate aminotransferase | 2-Oxoglutarate + L-Phenylalanine <-> L-Glutamate + Phenylpyruvate | unknownCompartment1 | - | WP_017110067.1 or WP_102299537.1 or WP_017108210.1 or WP_065105784.1 or WP_102295757.1 | -
Phenyllactate:NAD+ oxidoreductase | NAD+ + Phenyllactate <-> NADH + H+ + Phenylpyruvate | unknownCompartment1 | - | WP_017081793.1 or WP_009845879.1 | -
phenyllactate:NADP+ oxidoreductase | NADP+ + Phenyllactate <-> NADPH + H+ + Phenylpyruvate | unknownCompartment1 | - | WP_009845879.1 | -
pseudotropine:NADP+ 3-oxidoreductase | NADP+ + Tropine <-> NADPH + H+ + Tropinone | unknownCompartment1 | - | WP_029223568.1 or WP_102300145.1 or WP_102300288.1 | -

Subsystem: Tropane, piperidine and pyridine alkaloid biosynthesis